Glycine, serine and threonine metabolism in an organism or community that the file does not name
Subsystem of Model Exported from COBRA Toolbox (emilpaulitz/PCM), a genome-scale metabolic model of an organism or community that the file does not name. It holds 44 reactions and 21 genes.

reaction | equation | compartment | EC | gene rule | PMID
R00480_EXP_1: ATP:L-aspartate 4-phosphotransferase | Adenosine 5-triphosphate + Aspartate + 42.631 prot_G00660 -> Adenosine 5-diphosphate + Aspartyl-4-phosphate | chloroplast | 2.7.2.4 | ATTul_0_3G11080 | -
R02291_REV: L-Aspartate-4-semialdehyde:NADP+ oxidoreductase (phosphorylating) (reversible) | Nicotinamide adenine dinucleotide phosphate - reduced + H+, proton + Aspartyl-4-phosphate + 0.447474 prot_standard -> Nicotinamide adenine dinucleotide phosphate + Orthophosphate + Aspartate 4-semialdehyde | chloroplast | 1.2.1.11 | - | -
R01773_REV: L-Homoserine:NAD+ oxidoreductase (reversible) | Nicotinamide adenine dinucleotide - reduced + H+, proton + Aspartate 4-semialdehyde + 0.1574 prot_G00976 -> Homoserine + Nicotinamide adenine dinucleotide | chloroplast | 1.1.1.3 | ATTul_0_4G27430 | -
HSerK_h: H-Ser kinase | Adenosine 5-triphosphate + Homoserine + 0.216762 prot_G00634 -> Adenosine 5-diphosphate + H+, proton + O-Phosphohomoserine | chloroplast | 2.7.1.39 | ATTul_0_2G17490 | -
R00585: L-serine:pyruvate aminotransferase | Pyruvate + H+, proton + Serine + 0.447474 prot_standard -> L-Alanine + Hydroxypyruvate | chloroplast | 2.6.1.51 | - | -
R00585_REV: L-serine:pyruvate aminotransferase (reversible) | L-Alanine + Hydroxypyruvate + 0.447474 prot_standard -> Pyruvate + H+, proton + Serine | chloroplast | 2.6.1.51 | - | -
R01513_REV_EXP_1: 3-Phospho-D-glycerate:NAD+ 2-oxidoreductase (reversible) | Nicotinamide adenine dinucleotide - reduced + H+, proton + 3-Phosphohydroxypyruvate + 0.00622726 prot_G00072 -> 3-Phosphoglycerate + Nicotinamide adenine dinucleotide | chloroplast | 1.1.1.95 | ATTul_0_1G26490 | -
R01513_EXP_1: 3-Phospho-D-glycerate:NAD+ 2-oxidoreductase | 3-Phosphoglycerate + Nicotinamide adenine dinucleotide + 0.103971 prot_G00072 -> Nicotinamide adenine dinucleotide - reduced + H+, proton + 3-Phosphohydroxypyruvate | chloroplast | 1.1.1.95 | ATTul_0_1G26490 | -
R01513_REV_EXP_2: 3-Phospho-D-glycerate:NAD+ 2-oxidoreductase (reversible) | Nicotinamide adenine dinucleotide - reduced + H+, proton + 3-Phosphohydroxypyruvate + 0.00581336 prot_G00728 -> 3-Phosphoglycerate + Nicotinamide adenine dinucleotide | chloroplast | 1.1.1.95 | ATTul_0_3G28630 | -
R01513_EXP_2: 3-Phospho-D-glycerate:NAD+ 2-oxidoreductase | 3-Phosphoglycerate + Nicotinamide adenine dinucleotide + 0.0970602 prot_G00728 -> Nicotinamide adenine dinucleotide - reduced + H+, proton + 3-Phosphohydroxypyruvate | chloroplast | 1.1.1.95 | ATTul_0_3G28630 | -
R01513_REV_EXP_3: 3-Phospho-D-glycerate:NAD+ 2-oxidoreductase (reversible) | Nicotinamide adenine dinucleotide - reduced + H+, proton + 3-Phosphohydroxypyruvate + 0.00591697 prot_G01048 -> 3-Phosphoglycerate + Nicotinamide adenine dinucleotide | chloroplast | 1.1.1.95 | ATTul_0_4G41770 | -
R01513_EXP_3: 3-Phospho-D-glycerate:NAD+ 2-oxidoreductase | 3-Phosphoglycerate + Nicotinamide adenine dinucleotide + 0.0987901 prot_G01048 -> Nicotinamide adenine dinucleotide - reduced + H+, proton + 3-Phosphohydroxypyruvate | chloroplast | 1.1.1.95 | ATTul_0_4G41770 | -
R01775_REV: L-homoserine:NADP+ oxidoreductase (reversible) | Nicotinamide adenine dinucleotide phosphate - reduced + H+, proton + Aspartate 4-semialdehyde + 0.1574 prot_G00976 -> Nicotinamide adenine dinucleotide phosphate + Homoserine | chloroplast | 1.1.1.3 | ATTul_0_4G27430 | -
R01773: L-Homoserine:NAD+ oxidoreductase | Homoserine + Nicotinamide adenine dinucleotide + 0.1574 prot_G00976 -> Nicotinamide adenine dinucleotide - reduced + H+, proton + Aspartate 4-semialdehyde | chloroplast | 1.1.1.3 | ATTul_0_4G27430 | -
R02565_REV: p-cumic alcohol:NAD+ oxidoreductase (reversible) | Nicotinamide adenine dinucleotide - reduced + 2 H+, proton + Betaine + 3.55765 prot_Q9S795 -> H2O, water + Betaine aldehyde + Nicotinamide adenine dinucleotide | chloroplast | 1.2.1.8 | At1g74920 | -
R00582: O-phospho-L-serine phosphohydrolase | H2O, water + O-Phosphoserine + 4.28153 prot_G00286 -> Orthophosphate + Serine | chloroplast | 3.1.3.3 | ATTul_0_1G27350 | -
R00220: L-serine ammonia-lyase | Serine + 0.00838433 prot_G00654 -> Pyruvate + Ammonia | chloroplast | 4.3.1.19, 4.3.1.17 | ATTul_0_3G18830 | -
R01290: L-serine hydro-lyase (adding homocysteine; L-cystathionine-forming) | Homocysteine + Serine + 0.447474 prot_standard -> H2O, water + Cystathionine | chloroplast | 4.2.1.22 | - | -
R01290_REV: L-serine hydro-lyase (adding homocysteine; L-cystathionine-forming) (reversible) | H2O, water + Cystathionine + 0.447474 prot_standard -> Homocysteine + Serine | chloroplast | 4.2.1.22 | - | -
R02722_EXP_1: L-serine hydro-lyase [adding 1-C-(indol-3-yl)glycerol 3-phosphate; L-tryptophan and glyceraldehyde-3-phosphate-forming] | Indoleglycerol phosphate + Serine + 127.782 prot_G00786 + 339.134 prot_G00999 -> H2O, water + L-Tryptophan + 2 H+, proton + Glyceraldehyde 3-phosphate | chloroplast | 4.2.1.20 | ATTul_0_3G49600 and ATTul_0_4G34570 | -
R01466_EXP_1: O-phospho-L-homoserine phosphate-lyase (adding water;L-threonine-forming) | H2O, water + O-Phosphohomoserine + 3.77722 prot_G00397 -> Orthophosphate + L-Threonine | chloroplast | 4.2.3.1 | ATTul_0_1G65390 | -
R00751: L-threonine acetaldehyde-lyase (glycine-forming) | L-Threonine + 0.447474 prot_standard -> Glycine + Acetaldehyde | chloroplast | 4.1.2.48, 4.1.2.5 | - | -
R00751_REV: L-threonine acetaldehyde-lyase (glycine-forming) (reversible) | Glycine + Acetaldehyde + 0.447474 prot_standard -> L-Threonine | chloroplast | 4.1.2.48, 4.1.2.5 | - | -
R00996: L-threonine ammonia-lyase (2-oxobutanoate-forming) | L-Threonine + 0.00838433 prot_G00654 -> 2-Oxobutanoate + Ammonia | chloroplast | 4.3.1.19 | ATTul_0_3G18830 | -
R01466_EXP_2: O-phospho-L-homoserine phosphate-lyase (adding water;L-threonine-forming) | H2O, water + O-Phosphohomoserine + 3.83048 prot_G01031 -> Orthophosphate + L-Threonine | chloroplast | 4.2.3.1 | ATTul_0_4G37370 | -
R02565: p-cumic alcohol:NAD+ oxidoreductase | H2O, water + Betaine aldehyde + Nicotinamide adenine dinucleotide + 4.5 prot_Q9S795 -> Nicotinamide adenine dinucleotide - reduced + 2 H+, proton + Betaine | chloroplast | 1.2.1.8 | At1g74920 | -
R07409: choline,reduced-ferredoxin:oxygen oxidoreductase | O2, oxygen + 2 H+, proton + Choline + 2 Reduced ferredoxin + 10158.4 prot_Q9SZR0 -> 2 H2O, water + 2 Oxidized ferredoxin + Betaine aldehyde | chloroplast | 1.14.15.7 | At4g29890 | -
R02566: p-cumic alcohol:NADP+ oxidoreductase | H2O, water + Nicotinamide adenine dinucleotide phosphate + Betaine aldehyde + 4.5 prot_Q9S795 -> Nicotinamide adenine dinucleotide phosphate - reduced + 2 H+, proton + Betaine | chloroplast | 1.2.1.8 | At1g74920 | -
R02722_EXP_2: L-serine hydro-lyase [adding 1-C-(indol-3-yl)glycerol 3-phosphate; L-tryptophan and glyceraldehyde-3-phosphate-forming] | Indoleglycerol phosphate + Serine + 127.782 prot_G00786 + 196.417 prot_G01331 -> H2O, water + L-Tryptophan + 2 H+, proton + Glyceraldehyde 3-phosphate | chloroplast | 4.2.1.20 | ATTul_0_3G49600 and ATTul_0_5G53290 | -
R02291: L-Aspartate-4-semialdehyde:NADP+ oxidoreductase (phosphorylating) | Nicotinamide adenine dinucleotide phosphate + Orthophosphate + Aspartate 4-semialdehyde + 0.447474 prot_standard -> Nicotinamide adenine dinucleotide phosphate - reduced + H+, proton + Aspartyl-4-phosphate | chloroplast | 1.2.1.11 | - | -
R01775: L-homoserine:NADP+ oxidoreductase | Nicotinamide adenine dinucleotide phosphate + Homoserine + 0.1574 prot_G00976 -> Nicotinamide adenine dinucleotide phosphate - reduced + H+, proton + Aspartate 4-semialdehyde | chloroplast | 1.1.1.3 | ATTul_0_4G27430 | -
R04173_REV_EXP_1: 3-Phosphoserine:2-oxoglutarate aminotransferase (reversible) | Glutamate + 3-Phosphohydroxypyruvate + 0.748182 prot_G00516 -> alpha-Ketoglutarate, 2-Oxoglutarate + O-Phosphoserine | chloroplast | 2.6.1.52 | ATTul_0_2G17810 | -
R04173_EXP_1: 3-Phosphoserine:2-oxoglutarate aminotransferase | alpha-Ketoglutarate, 2-Oxoglutarate + O-Phosphoserine + 0.748182 prot_G00516 -> Glutamate + 3-Phosphohydroxypyruvate | chloroplast | 2.6.1.52 | ATTul_0_2G17810 | -
R04173_REV_EXP_2: 3-Phosphoserine:2-oxoglutarate aminotransferase (reversible) | Glutamate + 3-Phosphohydroxypyruvate + 0.758258 prot_G01180 -> alpha-Ketoglutarate, 2-Oxoglutarate + O-Phosphoserine | chloroplast | 2.6.1.52 | ATTul_0_4G43180 | -
R04173_EXP_2: 3-Phosphoserine:2-oxoglutarate aminotransferase | alpha-Ketoglutarate, 2-Oxoglutarate + O-Phosphoserine + 0.758258 prot_G01180 -> Glutamate + 3-Phosphohydroxypyruvate | chloroplast | 2.6.1.52 | ATTul_0_4G43180 | -
R01518_REV_EXP_1: D-phosphoglycerate 2,3-phosphomutase (reversible) | 3-Phosphoglycerate + 0.01638 prot_G00055 -> 2-Phosphoglycerate | chloroplast | 5.4.2.11, 5.4.2.12 | ATTul_0_1G30610 | -
R01518_EXP_1: D-phosphoglycerate 2,3-phosphomutase | 2-Phosphoglycerate + 0.00271293 prot_G00055 -> 3-Phosphoglycerate | chloroplast | 5.4.2.11, 5.4.2.12 | ATTul_0_1G30610 | -
R01518_REV_EXP_2: D-phosphoglycerate 2,3-phosphomutase (reversible) | 3-Phosphoglycerate + 0.016358 prot_G00349 -> 2-Phosphoglycerate | chloroplast | 5.4.2.11, 5.4.2.12 | ATTul_0_1G70340 | -
R01518_EXP_2: D-phosphoglycerate 2,3-phosphomutase | 2-Phosphoglycerate + 0.00270929 prot_G00349 -> 3-Phosphoglycerate | chloroplast | 5.4.2.11, 5.4.2.12 | ATTul_0_1G70340 | -
R01388: D-glycerate:NAD+ 2-oxidoreductase | Nicotinamide adenine dinucleotide - reduced + Hydroxypyruvate + 0.447474 prot_standard -> Glycerate + Nicotinamide adenine dinucleotide | chloroplast | 1.1.1.26, 1.1.1.29, 1.1.1.81 | - | -
R01392: D-glycerate:NADP+ 2-oxidoreductase | Nicotinamide adenine dinucleotide phosphate - reduced + Hydroxypyruvate + 0.161457 prot_F4I907 -> Nicotinamide adenine dinucleotide phosphate + Glycerate | chloroplast | 1.1.1.79, 1.1.1.81 | At1g17650 | -
R00480_EXP_2: ATP:L-aspartate 4-phosphotransferase | Adenosine 5-triphosphate + Aspartate + 69.8682 prot_G00976 -> Adenosine 5-diphosphate + Aspartyl-4-phosphate | chloroplast | 2.7.2.4 | ATTul_0_4G27430 | -
R00480_EXP_3: ATP:L-aspartate 4-phosphotransferase | Adenosine 5-triphosphate + Aspartate + 43.3834 prot_G01232 -> Adenosine 5-diphosphate + Aspartyl-4-phosphate | chloroplast | 2.7.2.4 | ATTul_0_5G20990 | -
R08557: choline dehydrogenase | Choline + Nicotinamide adenine dinucleotide + 0.447474 prot_standard -> Nicotinamide adenine dinucleotide - reduced + H+, proton + Betaine aldehyde | chloroplast | 1.1.1.1 | - | -